AGORA2 Bacteroides sp 3 1 33FAA: Plant polysaccharide degradation
Organism: Bacteroides sp 3 1 33FAA
5 reactions and 3 genes.

1. arabinotriose arabinosidase, periplasmatic
   Arabinotriose + 2 Water → 3 L-arabinose  (periplasm)

2. a-galactosidase (stachyose), EC 3.2.1.22
   Water + Stachyose ⇌ D-Galactose + Raffinose  (cytosol)
   Genes: 457391.3.peg.2334 or 457391.3.peg.2341
   MetaNetX MNXR35877

3. Raffinose galactohydrolase, EC 3.2.1.22
   Water + Raffinose → D-Galactose + Sucrose  (cytosol)
   Genes: 457391.3.peg.2334 or 457391.3.peg.2341
   MetaNetX MNXR32322

4. raffinose hydrolyzing enzyme, EC 3.2.1.26
   Water + Raffinose → D-Fructose + Melibiose  (cytosol)
   Genes: 457391.3.peg.4372
   MetaNetX MNXR84097

5. a-galactosidase (melibiose), EC 3.2.1.22
   Water + Melibiose → D-Galactose + D-glucose  (cytosol)
   Genes: 457391.3.peg.2334 or 457391.3.peg.2341
   MetaNetX MNXR93706

Genes: 457391.3.peg.2334, 457391.3.peg.2341, 457391.3.peg.4372